BIGb0393 (Mvgnu/glyclact): Cofactor and Prosthetic Group Biosynthesis
Organism: an organism or community that the file does not name
150 reactions and 173 genes.
The model file names no subsystems; reactions are grouped by the subsystem or pathway that their identifiers have in BiGG, VMH, KEGG or MetaCyc, so a group may be only a fragment of its pathway.

1. P-aminobenzoyl-glutamate hydrolase
   4-aminobenzoyl-glutamate + H2O <-> 4-Aminobenzoate + L-Glutamate  (cytosol)
   Genes: MLEJPJDI_02361 and MLEJPJDI_02362

2. Dihydropteroate synthase, EC 2.5.1.15
   4-Aminobenzoate + 6-hydroxymethyl-dihydropterin pyrophosphate -> Dihydropteroate + Diphosphate  (cytosol)
   Genes: MLEJPJDI_02533

3. Dihydrofolate synthase, EC 6.3.2.12, 6.3.2.17
   ATP + Dihydropteroate + L-Glutamate -> ADP + 7,8-Dihydrofolate + H+ + Phosphate  (cytosol)
   Genes: MLEJPJDI_00676

4. Dihydrofolate reductase, EC 1.5.1.3
   7,8-Dihydrofolate + H+ + Nicotinamide adenine dinucleotide phosphate - reduced <-> Nicotinamide adenine dinucleotide phosphate + 5,6,7,8-Tetrahydrofolate  (cytosol)
   Genes: MLEJPJDI_02677

5. Gamma-glutamylcysteine synthetase, EC 6.3.2.2
   ATP + L-Cysteine + L-Glutamate -> ADP + Gamma-L-Glutamyl-L-cysteine + H+ + Phosphate  (cytosol)
   Genes: MLEJPJDI_00983

6. Glutathione synthetase, EC 6.3.2.3
   ATP + Gamma-L-Glutamyl-L-cysteine + Glycine -> ADP + Reduced glutathione + H+ + Phosphate  (cytosol)
   Genes: MLEJPJDI_01189

7. Formaldehyde glutathione ligase (spontaneous), EC 4.4.1.22
   Formaldehyde + Reduced glutathione <-> Hydroxymethylglutathione  (cytosol)
   Genes: none (spontaneous)

8. Formaldehyde dehydrogenase, EC 1.1.1.284
   Hydroxymethylglutathione + Nicotinamide adenine dinucleotide <-> S-Formylglutathione + H+ + Nicotinamide adenine dinucleotide - reduced  (cytosol)
   Genes: MLEJPJDI_00578 or MLEJPJDI_02421

9. S-Formylglutathione hydralase, EC 3.1.2.12
   S-Formylglutathione + H2O -> Formate + Reduced glutathione + H+  (cytosol)
   Genes: MLEJPJDI_00579

10. Glutathione oxidoreductase, EC 1.8.1.7
   Oxidized glutathione + H+ + Nicotinamide adenine dinucleotide phosphate - reduced <-> 2 Reduced glutathione + Nicotinamide adenine dinucleotide phosphate  (cytosol)
   Genes: MLEJPJDI_01732

11. Glutamyl-tRNA synthetase, EC 6.1.1.17, 6.1.1.24
   ATP + L-Glutamate + TRNA (Glu) -> AMP + L-Glutamyl-tRNA(Glu) + Diphosphate  (cytosol)
   Genes: MLEJPJDI_00749 or MLEJPJDI_02767

12. Glutamyl-tRNA reductase, EC 1.2.1.70
   L-Glutamyl-tRNA(Glu) + H+ + Nicotinamide adenine dinucleotide phosphate - reduced -> L-Glutamate 1-semialdehyde + Nicotinamide adenine dinucleotide phosphate + TRNA (Glu)  (cytosol)
   Genes: MLEJPJDI_00233

13. Glutamate-1-semialdehyde aminotransferase, EC 5.4.3.8
   L-Glutamate 1-semialdehyde <-> 5-Amino-4-oxopentanoate  (cytosol)
   Genes: MLEJPJDI_02778

14. Porphobilinogen synthase, EC 4.2.1.24
   2 5-Amino-4-oxopentanoate -> 2 H2O + H+ + Porphobilinogen  (cytosol)
   Genes: MLEJPJDI_01708

15. Hydroxymethylbilane synthase, EC 2.5.1.61, 4.3.1.8
   H2O + 4 Porphobilinogen -> Hydroxymethylbilane + 4 Ammonium  (cytosol)
   Genes: MLEJPJDI_02150

16. Uroporphyrinogen-III synthase, EC 4.2.1.75
   Hydroxymethylbilane -> H2O + Uroporphyrinogen III  (cytosol)
   Genes: MLEJPJDI_02149

17. Uroporphyrinogen methyltransferase, EC 2.1.1.107
   2 S-Adenosyl-L-methionine + Uroporphyrinogen III -> 2 S-Adenosyl-L-homocysteine + Dihydrosirohydrochlorin + H+  (cytosol)
   Genes: MLEJPJDI_00210 or MLEJPJDI_01047 or MLEJPJDI_01649 or MLEJPJDI_02148

18. Sirohydrochlorin dehydrogenase (NAD), EC 1.3.1.76
   Dihydrosirohydrochlorin + Nicotinamide adenine dinucleotide -> H+ + Nicotinamide adenine dinucleotide - reduced + Sirohydrochlorin  (cytosol)
   Genes: MLEJPJDI_01047 or MLEJPJDI_01649

19. Sirohydrochlorin ferrochelatase, EC 4.99.1.4
   Fe2+ + Sirohydrochlorin -> 3 H+ + Siroheme  (cytosol)
   Genes: MLEJPJDI_00210 or MLEJPJDI_01047 or MLEJPJDI_01649

20. Uroporphyrinogen decarboxylase (uroporphyrinogen III), EC 4.1.1.37
   4 H+ + Uroporphyrinogen III -> 4 CO2 + Coproporphyrinogen III  (cytosol)
   Genes: MLEJPJDI_02227

21. Coproporphyrinogen oxidase (O2 required), EC 1.3.3.3
   Coproporphyrinogen III + 2 H+ + O2 -> 2 CO2 + 2 H2O + Protoporphyrinogen IX  (cytosol)
   Genes: MLEJPJDI_00779

22. Protoporphyrinogen oxidase (aerobic), EC 1.3.3.4
   1.5 O2 + Protoporphyrinogen IX -> 3 H2O + Protoporphyrin  (cytosol)
   Genes: MLEJPJDI_00231 or MLEJPJDI_00695 or MLEJPJDI_02147 or MLEJPJDI_02194

23. Ferrochelatase, EC 4.99.1.1
   Fe2+ + Protoporphyrin -> 2 H+ + Protoheme  (cytosol)
   Genes: MLEJPJDI_00300 or MLEJPJDI_03038

24. Heme O synthase, EC 2.5.1.-
   Farnesyl diphosphate + H2O + Protoheme -> Heme O C49H56FeN4O5 + Diphosphate  (cytosol)
   Genes: MLEJPJDI_02984

25. Protoporphyrinogen oxidase (anaerobic), EC 1.3.3.4
   3 Fumarate + Protoporphyrinogen IX -> Protoporphyrin + 3 Succinate  (cytosol)
   Genes: MLEJPJDI_02194

26. Oxygen Independent coproporphyrinogen-III oxidase, EC 1.3.98.3, 1.3.99.22
   2 S-Adenosyl-L-methionine + Coproporphyrinogen III -> 2 CO2 + 2 5'-Deoxyadenosine + 2 L-Methionine + Protoporphyrinogen IX  (cytosol)
   Genes: MLEJPJDI_01196 or MLEJPJDI_01935

27. 5'-deoxyadenosine nuclosidase
   5'-Deoxyadenosine + H2O -> 5'-deoxyribose + Adenine  (cytosol)
   Genes: MLEJPJDI_02782

28. GSEALD
   L-Glutamate 1-semialdehyde + H2O + Nicotinamide adenine dinucleotide phosphate -> L-Glutamate + 2 H+ + Nicotinamide adenine dinucleotide phosphate - reduced  (cytosol)

29. O-Phospho-4-hydroxy-L-threonine:2-oxoglutarate aminotransferase, EC 2.6.1.52
   L-Glutamate + 2-Oxo-3-hydroxy-4-phosphobutanoate <-> 2-Oxoglutarate + O-Phospho-4-hydroxy-L-threonine  (cytosol)
   Genes: MLEJPJDI_03403

30. 4-Hydroxy-L-threonine synthase, EC 4.2.3.1
   H2O + O-Phospho-4-hydroxy-L-threonine -> 4-Hydroxy-L-threonine + Phosphate  (cytosol)
   Genes: MLEJPJDI_02655

31. 4-Hydroxy-L-threonine kinase, EC 2.7.1
   4-Hydroxy-L-threonine + ATP -> ADP + H+ + O-Phospho-4-hydroxy-L-threonine  (cytosol)
   Genes: MLEJPJDI_02654

32. Pyridoxine 5'-phosphate synthase
   1-deoxy-D-xylulose 5-phosphate + Nicotinamide adenine dinucleotide + O-Phospho-4-hydroxy-L-threonine -> CO2 + 2 H2O + H+ + Nicotinamide adenine dinucleotide - reduced + Pyridoxine 5'-phosphate + Phosphate  (cytosol)
   Genes: MLEJPJDI_04467 or (MLEJPJDI_00884 and MLEJPJDI_02681) or (MLEJPJDI_00884 and MLEJPJDI_02753)

33. Pyridoxine 5'-phosphate oxidase, EC 1.4.3.5
   O2 + Pyridoxine 5'-phosphate -> Hydrogen peroxide + Pyridoxal 5'-phosphate  (cytosol)
   Genes: MLEJPJDI_03790

34. D-alanine transaminase
   D-Alanine + Pyridoxal 5'-phosphate -> Pyridoxamine 5'-phosphate + Pyruvate  (cytosol)
   Genes: MLEJPJDI_00869 or MLEJPJDI_03380 or (MLEJPJDI_00869 and MLEJPJDI_03380)

35. Pyridoxamine 5'-phosphate oxidase, EC 1.4.3.5
   H2O + O2 + Pyridoxamine 5'-phosphate -> Hydrogen peroxide + Ammonium + Pyridoxal 5'-phosphate  (cytosol)
   Genes: MLEJPJDI_03790

36. Alanine transaminase
   L-Alanine + Pyridoxal 5'-phosphate -> Pyridoxamine 5'-phosphate + Pyruvate  (cytosol)
   Genes: MLEJPJDI_00869 or MLEJPJDI_03380 or (MLEJPJDI_00869 and MLEJPJDI_03380)

37. 1-deoxy-D-xylulose 5-phosphate synthase, EC 2.2.1.7
   Glyceraldehyde 3-phosphate + H+ + Pyruvate -> CO2 + 1-deoxy-D-xylulose 5-phosphate  (cytosol)
   Genes: MLEJPJDI_02973

38. 1-deoxy-D-xylulose reductoisomerase, EC 1.1.1.267
   1-deoxy-D-xylulose 5-phosphate + H+ + Nicotinamide adenine dinucleotide phosphate - reduced -> 2-C-methyl-D-erythritol 4-phosphate + Nicotinamide adenine dinucleotide phosphate  (cytosol)
   Genes: MLEJPJDI_02796

39. 2-C-methyl-D-erythritol 4-phosphate cytidylyltransferase, EC 2.7.7.60
   2-C-methyl-D-erythritol 4-phosphate + CTP + H+ -> 4-(cytidine 5'-diphospho)-2-C-methyl-D-erythritol + Diphosphate  (cytosol)
   Genes: MLEJPJDI_01041

40. 4-(cytidine 5'-diphospho)-2-C-methyl-D-erythritol kinase, EC 2.7.1.148
   4-(cytidine 5'-diphospho)-2-C-methyl-D-erythritol + ATP -> 2-phospho-4-(cytidine 5'-diphospho)-2-C-methyl-D-erythritol + ADP + H+  (cytosol)
   Genes: MLEJPJDI_00235

41. 2-C-methyl-D-erythritol 2,4-cyclodiphosphate synthase, EC 4.6.1.12
   2-phospho-4-(cytidine 5'-diphospho)-2-C-methyl-D-erythritol -> 2-C-methyl-D-erythritol 2,4-cyclodiphosphate + CMP  (cytosol)
   Genes: MLEJPJDI_01040

42. 2C-methyl-D-erythritol 2,4 cyclodiphosphate dehydratase
   2-C-methyl-D-erythritol 2,4-cyclodiphosphate + Nicotinamide adenine dinucleotide - reduced -> 1-hydroxy-2-methyl-2-(E)-butenyl 4-diphosphate + H2O + Nicotinamide adenine dinucleotide  (cytosol)
   Genes: MLEJPJDI_00850

43. 1-hydroxy-2-methyl-2-(E)-butenyl 4-diphosphate reductase (dmpp), EC 1.17.1.2
   1-hydroxy-2-methyl-2-(E)-butenyl 4-diphosphate + H+ + Nicotinamide adenine dinucleotide - reduced -> Dimethylallyl diphosphate + H2O + Nicotinamide adenine dinucleotide  (cytosol)
   Genes: MLEJPJDI_02671 or MLEJPJDI_03406

44. Dimethylallyltranstransferase, EC 2.5.1.1
   Dimethylallyl diphosphate + Isopentenyl diphosphate -> Geranyl diphosphate + Diphosphate  (cytosol)
   Genes: MLEJPJDI_02974 or MLEJPJDI_04705

45. Geranyltranstransferase, EC 2.5.1.10
   Geranyl diphosphate + Isopentenyl diphosphate -> Farnesyl diphosphate + Diphosphate  (cytosol)
   Genes: MLEJPJDI_02974 or MLEJPJDI_04705

46. Octaprenyl pyrophosphate synthase, EC 2.5.1.90
   Farnesyl diphosphate + 5 Isopentenyl diphosphate -> All-trans-Octaprenyl diphosphate + 5 Diphosphate  (cytosol)
   Genes: MLEJPJDI_02508

47. 1,4-dihydroxy-2-naphthoate octaprenyltransferase
   1,4-Dihydroxy-2-naphthoate + All-trans-Octaprenyl diphosphate -> 2-Demethylmenaquinone 8 + CO2 + H+ + Diphosphate  (cytosol)

48. S-adenosylmethione:2-demethylmenaquinone methyltransferase
   2-Demethylmenaquinone 8 + S-Adenosyl-L-methionine -> S-Adenosyl-L-homocysteine + H+ + Menaquinone 8  (cytosol)
   Genes: MLEJPJDI_02178

49. L-aspartate oxidase
   L-Aspartate + Menaquinone 8 -> H+ + Iminoaspartate + Menaquinol 8  (cytosol)
   Genes: MLEJPJDI_00895

50. Quinolinate synthase, EC 2.5.1.72
   Dihydroxyacetone phosphate + Iminoaspartate -> 2 H2O + Phosphate + Quinolinate  (cytosol)
   Genes: MLEJPJDI_03214

51. Nicotinate-nucleotide diphosphorylase (carboxylating), EC 2.4.2.19
   2 H+ + 5-Phospho-alpha-D-ribose 1-diphosphate + Quinolinate -> CO2 + Nicotinate D-ribonucleotide + Diphosphate  (cytosol)
   Genes: MLEJPJDI_02730

52. Hydroxybenzoate octaprenyltransferase, EC 2.5.1.39
   4-Hydroxybenzoate + All-trans-Octaprenyl diphosphate -> 3-Octaprenyl-4-hydroxybenzoate + Diphosphate  (cytosol)
   Genes: MLEJPJDI_02300

53. Octaprenyl-hydroxybenzoate decarboxylase, EC 4.1.1.98
   3-Octaprenyl-4-hydroxybenzoate + H+ -> 2-Octaprenylphenol + CO2  (cytosol)
   Genes: MLEJPJDI_00672 or MLEJPJDI_02187 or (MLEJPJDI_00672 and MLEJPJDI_02187)

54. 2-Octaprenylphenol hydroxylase
   2-Octaprenylphenol + 0.5 O2 -> 2-Octaprenyl-6-hydroxyphenol  (cytosol)
   Genes: MLEJPJDI_02180

55. 2-Octaprenylphenol hydroxylase (NADPH)
   2-Octaprenylphenol + H+ + Nicotinamide adenine dinucleotide phosphate - reduced + O2 -> 2-Octaprenyl-6-hydroxyphenol + H2O + Nicotinamide adenine dinucleotide phosphate  (cytosol)
   Genes: MLEJPJDI_01153

56. Undecaprenyl diphosphate synthase, EC 2.5.1.31
   Farnesyl diphosphate + 8 Isopentenyl diphosphate + H+ -> 8 Diphosphate + Undecaprenyl diphosphate  (cytosol)
   Genes: MLEJPJDI_02797

57. Isopentenyl-diphosphate D-isomerase, EC 5.3.3.2
   Isopentenyl diphosphate <-> Dimethylallyl diphosphate  (cytosol)
   Genes: MLEJPJDI_00661 or MLEJPJDI_03279

58. 1-hydroxy-2-methyl-2-(E)-butenyl 4-diphosphate reductase (ipdp), EC 1.17.1.2
   1-hydroxy-2-methyl-2-(E)-butenyl 4-diphosphate + H+ + Nicotinamide adenine dinucleotide - reduced -> H2O + Isopentenyl diphosphate + Nicotinamide adenine dinucleotide  (cytosol)
   Genes: MLEJPJDI_02671 or MLEJPJDI_03406

59. Thiazole phosphate synthesis
   ATP + L-Cysteine + 1-deoxy-D-xylulose 5-phosphate + L-Tyrosine -> 4-Hydroxy-benzyl alcohol + 4-Methyl-5-(2-phosphoethyl)-thiazole + L-Alanine + AMP + CO2 + H2O + H+ + Diphosphate  (cytosol)
   Genes: MLEJPJDI_01083 or MLEJPJDI_02971 or MLEJPJDI_04768 or MLEJPJDI_04769 or (MLEJPJDI_00860 and MLEJPJDI_02976 and MLEJPJDI_04770) or (MLEJPJDI_02976 and MLEJPJDI_02977 and MLEJPJDI_04769) or (MLEJPJDI_00860 and MLEJPJDI_02976 and MLEJPJDI_04769 and MLEJPJDI_04770)

60. Thiamine-phosphate diphosphorylase, EC 2.5.1.3
   2-Methyl-4-amino-5-hydroxymethylpyrimidine diphosphate + 4-Methyl-5-(2-phosphoethyl)-thiazole + H+ -> Diphosphate + Thiamin monophosphate  (cytosol)
   Genes: MLEJPJDI_02222

61. Thiamine-phosphate kinase, EC 2.7.4.16
   ATP + Thiamin monophosphate -> ADP + Thiamine diphosphate  (cytosol)
   Genes: MLEJPJDI_02971 or MLEJPJDI_02976

62. Thiamin pyrophosphatase, EC 3.6.1.-, 3.6.1.15
   H2O + Thiamine diphosphate -> H+ + Phosphate + Thiamin monophosphate  (cytosol)
   Genes: MLEJPJDI_03603

63. 8-amino-7-oxononanoate synthase, EC 2.3.1.47
   L-Alanine + H+ + Pimeloyl-CoA <-> 8-Amino-7-oxononanoate + CO2 + Coenzyme A  (cytosol)
   Genes: MLEJPJDI_03237

64. Adenosylmethionine-8-amino-7-oxononanoate transaminase, EC 2.6.1.62
   8-Amino-7-oxononanoate + S-Adenosyl-L-methionine <-> S-Adenosyl-4-methylthio-2-oxobutanoate + 7,8-Diaminononanoate  (cytosol)
   Genes: MLEJPJDI_03235

65. Dethiobiotin synthase, EC 6.3.3.3
   ATP + CO2 + 7,8-Diaminononanoate -> ADP + Dethiobiotin + 3 H+ + Phosphate  (cytosol)
   Genes: MLEJPJDI_03239 or MLEJPJDI_04007

66. Biotin synthase, EC 2.8.1.6
   S-Adenosyl-L-methionine + Dethiobiotin + Sulfur -> Biotin + 5'-Deoxyadenosine + H+ + L-Methionine  (cytosol)
   Genes: MLEJPJDI_03236

67. Pyridoxal 5-phosphate phosphatase, EC 3.1.3.74
   H2O + Pyridoxal 5'-phosphate -> Phosphate + Pyridoxal  (cytosol)
   Genes: MLEJPJDI_02167 or MLEJPJDI_03003 or MLEJPJDI_03162 or MLEJPJDI_03232

68. Pyridoxal kinase, EC 2.7.1.35
   ATP + Pyridoxal -> ADP + H+ + Pyridoxal 5'-phosphate  (cytosol)
   Genes: MLEJPJDI_03792

69. Pyridoxine 5-phosphate phosphatase, EC 3.1.3.74
   H2O + Pyridoxine 5'-phosphate -> Phosphate + Pyridoxine  (cytosol)
   Genes: MLEJPJDI_03232

70. Pyridoxine kinase, EC 2.7.1.35
   ATP + Pyridoxine -> ADP + H+ + Pyridoxine 5'-phosphate  (cytosol)
   Genes: MLEJPJDI_03792

71. 4-amino-4-deoxychorismate synthase, EC 2.6.1.85
   Chorismate + L-Glutamine -> 4-amino-4-deoxychorismate + L-Glutamate  (cytosol)
   Genes: MLEJPJDI_00116 and MLEJPJDI_01640

72. 4-aminobenzoate synthase, EC 4.1.3.38
   4-amino-4-deoxychorismate -> 4-Aminobenzoate + H+ + Pyruvate  (cytosol)
   Genes: MLEJPJDI_02299 or MLEJPJDI_03570

73. Adenosyl cobinamide kinase, EC 2.7.1.156
   Adenosyl cobinamide + ATP -> Adenosyl cobinamide phosphate + ADP + H+  (cytosol)
   Genes: MLEJPJDI_03581

74. S-adenosylmethione:2-demthylmenaquinole methyltransferase (menaquinone 8), EC 2.1.1.163
   2-Demethylmenaquinol 8 + S-Adenosyl-L-methionine -> S-Adenosyl-L-homocysteine + H+ + Menaquinol 8  (cytosol)
   Genes: MLEJPJDI_02178

75. 4-amino-2-methyl-5-phosphomethylpyrimidine synthetase
   5-amino-1-(5-phospho-D-ribosyl)imidazole + H2O + Nicotinamide adenine dinucleotide -> 4-Amino-2-methyl-5-phosphomethylpyrimidine + 2 Formate + 3 H+ + Nicotinamide adenine dinucleotide - reduced  (cytosol)
   Genes: MLEJPJDI_02223

76. Phosphomethylpyrimidine kinase, EC 2.7.4.7
   4-Amino-2-methyl-5-phosphomethylpyrimidine + ATP -> 2-Methyl-4-amino-5-hydroxymethylpyrimidine diphosphate + ADP  (cytosol)
   Genes: MLEJPJDI_00551

77. 2-Methyl-4-amino-5-hydroxymethylpyrimidine diphosphatase
   2-Methyl-4-amino-5-hydroxymethylpyrimidine diphosphate + H2O -> 4-Amino-2-methyl-5-phosphomethylpyrimidine + H+ + Phosphate  (cytosol)
   Genes: MLEJPJDI_03003 or MLEJPJDI_03603

78. Aspartate 1-decarboxylase, EC 4.1.1.11, 4.1.1.15
   L-Aspartate + H+ -> Beta-Alanine + CO2  (cytosol)
   Genes: MLEJPJDI_02762

79. Pantothenate synthase, EC 6.3.2.1
   Beta-Alanine + ATP + (R)-Pantoate -> AMP + H+ + (R)-Pantothenate + Diphosphate  (cytosol)
   Genes: MLEJPJDI_02763

80. Pantothenate kinase, EC 2.7.1.33
   ATP + (R)-Pantothenate -> D-4'-Phosphopantothenate + ADP + H+  (cytosol)
   Genes: MLEJPJDI_02203

81. Phosphopantothenate-cysteine ligase, EC 6.3.2.5
   D-4'-Phosphopantothenate + CTP + L-Cysteine -> N-((R)-4-Phosphopantothenoyl)-L-cysteine + CMP + H+ + Diphosphate  (cytosol)
   Genes: MLEJPJDI_01901

82. Phosphopantothenoylcysteine decarboxylase, EC 4.1.1.36
   N-((R)-4-Phosphopantothenoyl)-L-cysteine + H+ -> CO2 + Pantetheine 4'-phosphate  (cytosol)
   Genes: MLEJPJDI_01901

83. Pantetheine-phosphate adenylyltransferase, EC 2.7.7.3
   ATP + H+ + Pantetheine 4'-phosphate -> Dephospho-CoA + Diphosphate  (cytosol)
   Genes: MLEJPJDI_01896

84. Dephospho-CoA kinase, EC 2.7.1.24
   ATP + Dephospho-CoA -> ADP + Coenzyme A + H+  (cytosol)
   Genes: MLEJPJDI_02725

85. L-aspartate oxidase
   L-Aspartate + Ubiquinone-8 -> H+ + Iminoaspartate + Ubiquinol-8  (cytosol)
   Genes: MLEJPJDI_00895

86. L-aspartate oxidase, EC 1.5.99
   L-Aspartate + Fumarate -> H+ + Iminoaspartate + Succinate  (cytosol)
   Genes: MLEJPJDI_00895

87. L-aspartate oxidase, EC 1.4.3.16
   L-Aspartate + O2 -> Hydrogen peroxide + H+ + Iminoaspartate  (cytosol)
   Genes: MLEJPJDI_00895

88. 6-carboxyhexanoate-CoA ligase, EC 6.2.1.14
   ATP + Coenzyme A + Pimelate -> AMP + Pimeloyl-CoA + Diphosphate  (cytosol)

89. Chorismate pyruvate lyase, EC 4.1.3.40
   Chorismate -> 4-Hydroxybenzoate + Pyruvate  (cytosol)
   Genes: MLEJPJDI_02299 or MLEJPJDI_03570

90. Cob I yrinate a c diamide adenosyltransferase 1
   ATP + Cob-I-yrinate-a-c-diamide + H+ <-> Adenosyl-cobyrinate-a-c-diamide + Inorganic triphosphate  (cytosol)
   Genes: MLEJPJDI_00036

91. Cob I yrinate a c diamide adenosyltransferase 2
   ATP + Cob-I-yrinate-a-c-diamide + H2O -> Adenosyl-cobyrinate-a-c-diamide + Phosphate + Diphosphate  (cytosol)

92. 3,4-Dihydroxy-2-butanone-4-phosphate synthase, EC 4.1.99.12
   D-Ribulose 5-phosphate -> 3,4-dihydroxy-2-butanone 4-phosphate + Formate  (cytosol)
   Genes: MLEJPJDI_01381

93. Riboflavin synthase, EC 2.5.1.78, 2.5.1.9
   4-(1-D-Ribitylamino)-5-aminouracil + 3,4-dihydroxy-2-butanone 4-phosphate -> 6,7-Dimethyl-8-(1-D-ribityl)lumazine + 2 H2O + Phosphate  (cytosol)
   Genes: MLEJPJDI_02969 or MLEJPJDI_03767 or MLEJPJDI_04765

94. Riboflavin synthase, EC 2.5.1.9
   2 6,7-Dimethyl-8-(1-D-ribityl)lumazine -> 4-(1-D-Ribitylamino)-5-aminouracil + Riboflavin C17H20N4O6  (cytosol)
   Genes: MLEJPJDI_02969 or MLEJPJDI_03767 or MLEJPJDI_04765

95. Flavin reductase, EC 1.5.1.30, 1.5.1.41
   H+ + Nicotinamide adenine dinucleotide phosphate - reduced + Riboflavin C17H20N4O6 -> Nicotinamide adenine dinucleotide phosphate + Reduced riboflavin  (cytosol)
   Genes: MLEJPJDI_02188 or (MLEJPJDI_01051 and MLEJPJDI_01052)

96. Flavin reductase (NAD), EC 1.5.1.36, 1.5.1.41
   H+ + Nicotinamide adenine dinucleotide - reduced + Riboflavin C17H20N4O6 -> Nicotinamide adenine dinucleotide + Reduced riboflavin  (cytosol)
   Genes: MLEJPJDI_02188

97. Riboflavin kinase, EC 2.7.1.26
   ATP + Riboflavin C17H20N4O6 -> ADP + FMN C17H19N4O9P + H+  (cytosol)
   Genes: MLEJPJDI_02667

98. FMN adenylyltransferase, EC 2.7.7.2
   ATP + FMN C17H19N4O9P + H+ -> Flavin adenine dinucleotide oxidized + Diphosphate  (cytosol)
   Genes: MLEJPJDI_00635 or MLEJPJDI_02667

99. FMN reductase, EC 1.5.1.-, 1.5.1.36, 1.5.1.39, 1.5.1.41, 1.5.1.42
   FMN C17H19N4O9P + H+ + Nicotinamide adenine dinucleotide - reduced -> Reduced FMN + Nicotinamide adenine dinucleotide  (cytosol)
   Genes: MLEJPJDI_02188 or MLEJPJDI_03432

100. FMN reductase, EC 1.5.1.-, 1.5.1.38, 1.5.1.39
   FMN C17H19N4O9P + H+ + Nicotinamide adenine dinucleotide phosphate - reduced -> Reduced FMN + Nicotinamide adenine dinucleotide phosphate  (cytosol)
   Genes: MLEJPJDI_00611 or MLEJPJDI_02188 or MLEJPJDI_03432 or (MLEJPJDI_01051 and MLEJPJDI_01052)

101. 2 3 dihydroxybenzoylserine hydrolase
   2,3-dihydroxybenzoylserine + H2O -> 2,3-Dihydroxybenzoate + L-Serine  (cytosol)

102. 2,3-dihydro-2,3-dihydroxybenzoate dehydrogenase, EC 1.3.1.28
   2,3-Dihydro-2,3-dihydroxybenzoate + Nicotinamide adenine dinucleotide <-> 2,3-Dihydroxybenzoate + H+ + Nicotinamide adenine dinucleotide - reduced  (cytosol)
   Genes: MLEJPJDI_02513 or MLEJPJDI_03709

103. 2,3-dihydroxybenzoate adenylate synthase, EC 2.7.7.58
   2,3-Dihydroxybenzoate + ATP + H+ -> (2,3-Dihydroxybenzoyl)adenylate + Diphosphate  (cytosol)
   Genes: MLEJPJDI_02515

104. Enterochelin synthase
   3 (2,3-Dihydroxybenzoyl)adenylate + 3 L-seryl-AMP -> 6 AMP + Enterochelin + 10 H+  (cytosol)

105. (L-seryl)adenylate synthase
   ATP + H+ + L-Serine <-> Diphosphate + L-seryl-AMP  (cytosol)
   Genes: MLEJPJDI_02522

106. 1,4-dihydroxy-2-napthoyl-CoA synthase
   H+ + O-Succinylbenzoyl-CoA -> 1,4-dihydroxy-2-napthoyl-CoA + H2O  (cytosol)

107. 1,4-dihydroxy-2-napthoyl-CoA thioesterase
   1,4-dihydroxy-2-napthoyl-CoA + H2O -> Coenzyme A + 1,4-Dihydroxy-2-naphthoate + H+  (cytosol)
   Genes: MLEJPJDI_02512 or MLEJPJDI_03202 or MLEJPJDI_03507

108. 1-Deoxy-D-xylulose kinase, EC 2.7.1
   ATP + 1-deoxy-D-xylulose -> ADP + 1-deoxy-D-xylulose 5-phosphate + H+  (cytosol)
   Genes: MLEJPJDI_02050

109. Erythrose 4-phosphate dehydrogenase, EC 1.2.1.72
   D-Erythrose 4-phosphate + H2O + Nicotinamide adenine dinucleotide <-> 4-Phospho-D-erythronate + 2 H+ + Nicotinamide adenine dinucleotide - reduced  (cytosol)
   Genes: MLEJPJDI_00088 or MLEJPJDI_00268 or MLEJPJDI_01172

110. Erythronate 4-phosphate (4per) dehydrogenase, EC 1.1.1.290
   4-Phospho-D-erythronate + Nicotinamide adenine dinucleotide <-> H+ + Nicotinamide adenine dinucleotide - reduced + 2-Oxo-3-hydroxy-4-phosphobutanoate  (cytosol)
   Genes: MLEJPJDI_00681

111. FAD reductase, EC 1.5.1.36, 1.5.1.37, 1.5.1.45
   Flavin adenine dinucleotide oxidized + H+ + Nicotinamide adenine dinucleotide - reduced -> Flavin adenine dinucleotide reduced + Nicotinamide adenine dinucleotide  (cytosol)
   Genes: MLEJPJDI_02188

112. FAD reductase, EC 1.5.1.30, 1.5.1.45
   Flavin adenine dinucleotide oxidized + H+ + Nicotinamide adenine dinucleotide phosphate - reduced -> Flavin adenine dinucleotide reduced + Nicotinamide adenine dinucleotide phosphate  (cytosol)
   Genes: MLEJPJDI_01051 and MLEJPJDI_01052

113. Fe(III) reduction
   Flavin adenine dinucleotide reduced + 2 Iron (Fe3+) -> Flavin adenine dinucleotide oxidized + 2 Fe2+ + 2 H+  (cytosol)
   Genes: MLEJPJDI_02188

114. GDP diphosphokinase, EC 2.7.6.5
   ATP + GDP -> AMP + H+ + Guanosine 3',5'-bis(diphosphate)  (cytosol)
   Genes: MLEJPJDI_01058 or MLEJPJDI_01918 or MLEJPJDI_02092

115. Guanosine-3',5'-bis(diphosphate) 3'-diphosphatase, EC 3.1.7.2
   H2O + Guanosine 3',5'-bis(diphosphate) -> GDP + Diphosphate  (cytosol)
   Genes: MLEJPJDI_01918 or MLEJPJDI_02092

116. Glutathione hydralase (periplasmic), EC 3.4.19.13
   Reduced glutathione + H2O -> Cys Gly + L-Glutamate  (periplasm)
   Genes: MLEJPJDI_02285

117. GTP cyclohydrolase I, EC 3.5.4.16
   GTP + H2O -> 2-Amino-4-hydroxy-6-(erythro-1,2,3-trihydroxypropyl)dihydropteridine triphosphate + Formate + H+  (cytosol)
   Genes: MLEJPJDI_00575

118. Dihydroneopterin triphosphate pyrophosphatase, EC 3.6.1.67
   2-Amino-4-hydroxy-6-(erythro-1,2,3-trihydroxypropyl)dihydropteridine triphosphate + H2O -> Dihydroneopterin monophosphate + H+ + Diphosphate  (cytosol)
   Genes: MLEJPJDI_00182 or MLEJPJDI_01102 or MLEJPJDI_02163 or MLEJPJDI_02722 or MLEJPJDI_04296

119. Dihydroneopterin monophosphate dephosphorylase, EC 3.6.1.-
   Dihydroneopterin monophosphate + H2O -> Dihydroneopterin + Phosphate  (cytosol)
   Genes: MLEJPJDI_00269 or MLEJPJDI_01102 or MLEJPJDI_02163 or MLEJPJDI_04296

120. Dihydroneopterin aldolase reversible, EC 4.1.2.25
   Dihydroneopterin <-> 6-hydroxymethyl dihydropterin + Glycolaldehyde  (cytosol)
   Genes: MLEJPJDI_01390

121. 6-hydroxymethyl-dihydropterin pyrophosphokinase, EC 2.7.6.3
   6-hydroxymethyl dihydropterin + ATP -> 6-hydroxymethyl-dihydropterin pyrophosphate + AMP + H+  (cytosol)
   Genes: MLEJPJDI_02765

122. GTP cyclohydrolase II (25drapp), EC 3.5.4.25
   GTP + 3 H2O -> 2,5-Diamino-6-(ribosylamino)-4-(3H)-pyrimidinone 5'-phosphate + Formate + 2 H+ + Diphosphate  (cytosol)
   Genes: MLEJPJDI_00029

123. Diaminohydroxyphosphoribosylaminopryrimidine deaminase (25drapp), EC 3.5.4.26
   2,5-Diamino-6-(ribosylamino)-4-(3H)-pyrimidinone 5'-phosphate + H2O + H+ -> 5-Amino-6-(5'-phosphoribosylamino)uracil + Ammonium  (cytosol)
   Genes: MLEJPJDI_02968

124. 5-amino-6-(5-phosphoribosylamino)uracil reductase, EC 1.1.1.193
   5-Amino-6-(5'-phosphoribosylamino)uracil + H+ + Nicotinamide adenine dinucleotide phosphate - reduced -> 5-Amino-6-(5'-phosphoribitylamino)uracil + Nicotinamide adenine dinucleotide phosphate  (cytosol)
   Genes: MLEJPJDI_02968

125. Pyrimidine phosphatase, EC 3.1.3.-, 3.1.3.104
   5-Amino-6-(5'-phosphoribitylamino)uracil + H2O -> 4-(1-D-Ribitylamino)-5-aminouracil + Phosphate  (cytosol)
   Genes: MLEJPJDI_00697 or MLEJPJDI_02156 or MLEJPJDI_02242 or MLEJPJDI_04603 or MLEJPJDI_04765

126. GTP diphosphokinase, EC 2.7.6.5
   ATP + GTP -> AMP + Guanosine 3'-diphosphate 5'-triphosphate + H+  (cytosol)
   Genes: MLEJPJDI_01058 or MLEJPJDI_02092

127. Guanosine 3'-diphosphate 5'-triphosphate 3'-diphosphatase, EC 3.1.7.2
   Guanosine 3'-diphosphate 5'-triphosphate + H2O -> GTP + Diphosphate  (cytosol)
   Genes: MLEJPJDI_01918 or MLEJPJDI_02092

128. Guanosine-5'-triphosphate,3'-diphosphate diphosphatase, EC 3.6.1.11, 3.6.1.40
   Guanosine 3'-diphosphate 5'-triphosphate + H2O -> H+ + Phosphate + Guanosine 3',5'-bis(diphosphate)  (cytosol)
   Genes: MLEJPJDI_00833 or MLEJPJDI_02126

129. Hydroxyethylthiazole kinase, EC 2.7.1.50
   4-Methyl-5-(2-hydroxyethyl)-thiazole + ATP -> 4-Methyl-5-(2-phosphoethyl)-thiazole + ADP + H+  (cytosol)
   Genes: MLEJPJDI_00552 or MLEJPJDI_04647

130. Hydroxymethylpyrimidine kinase (ATP), EC 2.7.1.49
   4-Amino-5-hydroxymethyl-2-methylpyrimidine + ATP -> 4-Amino-2-methyl-5-phosphomethylpyrimidine + ADP + H+  (cytosol)
   Genes: MLEJPJDI_00551 or MLEJPJDI_00763 or MLEJPJDI_03792

131. Isochorismate synthase, EC 5.4.4.2
   Chorismate <-> Isochorismate  (cytosol)

132. Isochorismatase, EC 3.3.2.1
   H2O + Isochorismate -> 2,3-Dihydro-2,3-dihydroxybenzoate + Pyruvate  (cytosol)
   Genes: MLEJPJDI_02514 or MLEJPJDI_03839 or MLEJPJDI_04106

133. Lipoate-ATP adenylate transferase, EC 2.7.7.63, 6.3.1.20
   ATP + Lipoate + H+ -> Lipoyl-AMP + Diphosphate  (cytosol)
   Genes: MLEJPJDI_03909

134. Lipoyl-adenylate protein ligase
   Lipoyl-AMP -> AMP + Lipoate (protein bound)  (cytosol)
   Genes: MLEJPJDI_03909

135. L threonine kinase, EC 2.7.1.177
   ATP + L-Threonine -> ADP + H+ + L-Threonine O-3-phosphate  (cytosol)
   Genes: MLEJPJDI_00224 or MLEJPJDI_03665

136. 3-methyl-2-oxobutanoate hydroxymethyltransferase, EC 2.1.2.11
   3-Methyl-2-oxobutanoate + H2O + 5,10-Methylenetetrahydrofolate -> 2-Dehydropantoate + 5,6,7,8-Tetrahydrofolate  (cytosol)
   Genes: MLEJPJDI_02438 or MLEJPJDI_02764

137. 2-dehydropantoate 2-reductase, EC 1.1.1.169
   2-Dehydropantoate + H+ + Nicotinamide adenine dinucleotide phosphate - reduced -> Nicotinamide adenine dinucleotide phosphate + (R)-Pantoate  (cytosol)
   Genes: MLEJPJDI_00461 or MLEJPJDI_01799 or MLEJPJDI_02978 or MLEJPJDI_04380

138. NAD diphosphatase, EC 3.6.1.22, 3.6.1.9
   H2O + Nicotinamide adenine dinucleotide -> AMP + 2 H+ + NMN  (cytosol)
   Genes: MLEJPJDI_00761 or MLEJPJDI_02226 or MLEJPJDI_02295

139. Nicotinamide-nucleotide adenylyltransferase, EC 2.7.7.1, 2.7.7.18
   ATP + H+ + NMN -> Nicotinamide adenine dinucleotide + Diphosphate  (cytosol)
   Genes: MLEJPJDI_02630 or MLEJPJDI_03139

140. Nicotinamide-nucleotide amidase, EC 3.5.1.42
   H2O + NMN -> Ammonium + Nicotinate D-ribonucleotide  (cytosol)
   Genes: MLEJPJDI_00996

141. NAD kinase, EC 2.7.1.23
   ATP + Nicotinamide adenine dinucleotide -> ADP + H+ + Nicotinamide adenine dinucleotide phosphate  (cytosol)
   Genes: MLEJPJDI_00901

142. NAD synthase (nh3), EC 6.3.1.5, 6.3.5.1
   ATP + Deamino-NAD+ + Ammonium -> AMP + H+ + Nicotinamide adenine dinucleotide + Diphosphate  (cytosol)
   Genes: MLEJPJDI_03719

143. Nmn hydrolysis, EC 3.1.3.-, 3.1.3.5
   H2O + NMN -> Phosphate + N Ribosylnicotinamide  (extracellular space)
   Genes: MLEJPJDI_01053

144. Nicotinamidase, EC 3.5.1.19
   H2O + Nicotinamide -> Nicotinate + Ammonium  (cytosol)
   Genes: MLEJPJDI_00085 or MLEJPJDI_01719 or MLEJPJDI_02559

145. Nicotinic acid mononucleotide pyrophosphorylase, EC 6.3.4.21
   ATP + H2O + Nicotinate + 5-Phospho-alpha-D-ribose 1-diphosphate -> ADP + Nicotinate D-ribonucleotide + Phosphate + Diphosphate  (cytosol)
   Genes: MLEJPJDI_03426

146. Pyridoxamine kinase, EC 2.7.1.35
   ATP + Pyridoxamine -> ADP + H+ + Pyridoxamine 5'-phosphate  (cytosol)
   Genes: MLEJPJDI_03792

147. Ribosylnicotinamide kinase, EC 2.7.1.22
   ATP + N Ribosylnicotinamide -> ADP + H+ + NMN  (cytosol)
   Genes: MLEJPJDI_02630

148. Thiamine kinase, EC 2.7.1.89
   ATP + Thiamin -> ADP + H+ + Thiamin monophosphate  (cytosol)
   Genes: MLEJPJDI_03581

149. Tyrosine lyase, EC 4.1.99.19
   S-Adenosyl-L-methionine + Nicotinamide adenine dinucleotide phosphate - reduced + L-Tyrosine -> P-Cresol + 5'-Deoxyadenosine + Dehydroglycine + H+ + L-Methionine + Nicotinamide adenine dinucleotide phosphate  (cytosol)
   Genes: MLEJPJDI_04769

150. O-succinylbenzoate-CoA synthase, EC 4.2.1.113
   2-Succinyl-6-hydroxy-2,4-cyclohexadiene-1-carboxylate -> H2O + O-Succinylbenzoate  (cytosol)

Genes: MLEJPJDI_03003, MLEJPJDI_03603, MLEJPJDI_02361, MLEJPJDI_02362, MLEJPJDI_02654, MLEJPJDI_02655, MLEJPJDI_02782, MLEJPJDI_02299, MLEJPJDI_03570, MLEJPJDI_00116, MLEJPJDI_01640, MLEJPJDI_03581, MLEJPJDI_00869, MLEJPJDI_03380, MLEJPJDI_03235, MLEJPJDI_02178, MLEJPJDI_02223, MLEJPJDI_03237, MLEJPJDI_02968, MLEJPJDI_02762, MLEJPJDI_00895, MLEJPJDI_03236, MLEJPJDI_00235, MLEJPJDI_00036, MLEJPJDI_00779, MLEJPJDI_01196, MLEJPJDI_01935, MLEJPJDI_01381, MLEJPJDI_03239, MLEJPJDI_04007, MLEJPJDI_02513, MLEJPJDI_03709, MLEJPJDI_02515, MLEJPJDI_02677, MLEJPJDI_00676, MLEJPJDI_02512, MLEJPJDI_03202, MLEJPJDI_03507, MLEJPJDI_01390, MLEJPJDI_02533, MLEJPJDI_02974, MLEJPJDI_04705, MLEJPJDI_02671, MLEJPJDI_03406, MLEJPJDI_00269, MLEJPJDI_01102, MLEJPJDI_02163, MLEJPJDI_04296, MLEJPJDI_00182, MLEJPJDI_02722, MLEJPJDI_02725, MLEJPJDI_00461, MLEJPJDI_01799, MLEJPJDI_02978, MLEJPJDI_04380, MLEJPJDI_02796, MLEJPJDI_02973, MLEJPJDI_02050, MLEJPJDI_00088, MLEJPJDI_00268, MLEJPJDI_01172, MLEJPJDI_02188, MLEJPJDI_01051, MLEJPJDI_01052, MLEJPJDI_00578, MLEJPJDI_02421, MLEJPJDI_00300, MLEJPJDI_03038, MLEJPJDI_00635, MLEJPJDI_02667, MLEJPJDI_03432, MLEJPJDI_00611, MLEJPJDI_02778, MLEJPJDI_01058, MLEJPJDI_01918, MLEJPJDI_02092, MLEJPJDI_00983, MLEJPJDI_00233, MLEJPJDI_00749, MLEJPJDI_02767, MLEJPJDI_01732, MLEJPJDI_02285, MLEJPJDI_01189, MLEJPJDI_00575, MLEJPJDI_00029, MLEJPJDI_00833, MLEJPJDI_02126, MLEJPJDI_02300, MLEJPJDI_02984, MLEJPJDI_00552, MLEJPJDI_04647, MLEJPJDI_02150, MLEJPJDI_00551, MLEJPJDI_00763, MLEJPJDI_03792, MLEJPJDI_02765, MLEJPJDI_02514, MLEJPJDI_03839, MLEJPJDI_04106, MLEJPJDI_00661, MLEJPJDI_03279, MLEJPJDI_03909, MLEJPJDI_00224, MLEJPJDI_03665, MLEJPJDI_00850, MLEJPJDI_01040, MLEJPJDI_01041, MLEJPJDI_02438, MLEJPJDI_02764, MLEJPJDI_00761, MLEJPJDI_02226, MLEJPJDI_02295, MLEJPJDI_00901, MLEJPJDI_03719, MLEJPJDI_03426, MLEJPJDI_02630, MLEJPJDI_03139, MLEJPJDI_00996, MLEJPJDI_01053, MLEJPJDI_00085, MLEJPJDI_01719, MLEJPJDI_02559, MLEJPJDI_02730, MLEJPJDI_02508, MLEJPJDI_03403, MLEJPJDI_00672, MLEJPJDI_02187, MLEJPJDI_02180, MLEJPJDI_01153, MLEJPJDI_02763, MLEJPJDI_03790, MLEJPJDI_04467, MLEJPJDI_00884, MLEJPJDI_02681, MLEJPJDI_02753, MLEJPJDI_03232, MLEJPJDI_00681, MLEJPJDI_00697, MLEJPJDI_02156, MLEJPJDI_02242, MLEJPJDI_04603, MLEJPJDI_04765, MLEJPJDI_02203, MLEJPJDI_01708, MLEJPJDI_01901, MLEJPJDI_00231, MLEJPJDI_00695, MLEJPJDI_02147, MLEJPJDI_02194, MLEJPJDI_01896, MLEJPJDI_02167, MLEJPJDI_03162, MLEJPJDI_03214, MLEJPJDI_02969, MLEJPJDI_03767, MLEJPJDI_02522, MLEJPJDI_00579, MLEJPJDI_01047, MLEJPJDI_01649, MLEJPJDI_00210, MLEJPJDI_01083, MLEJPJDI_02971, MLEJPJDI_04768, MLEJPJDI_04769, MLEJPJDI_00860, MLEJPJDI_02976, MLEJPJDI_04770, MLEJPJDI_02977, MLEJPJDI_02222, MLEJPJDI_02797, MLEJPJDI_02148, MLEJPJDI_02149, MLEJPJDI_02227